heterolactic fermentation in Zea mays
Subsystem of Zea_mays_SEED_model (pascalschlaepferprivate/fba_model_tests), a genome-scale metabolic model of Zea mays. It holds 3 reactions and 2 genes.
The model file names no subsystems; reactions are grouped by the subsystem or pathway that their identifiers have in BiGG, VMH, KEGG or MetaCyc, so a group may be only a fragment of its pathway.

- NAD + 6-Phospho-D-gluconate => NADH + CO2 + D-Ribulose5-phosphate in the cytosol_0. rxn11040 (EC 1.1.1.343, 1.1.1.44), encoded by LOC100856973 [GRMZM2G440208] or LOC541699 [GRMZM2G145715].
- NAD + 6-Phospho-D-gluconate => NADH + CO2 + D-Ribulose5-phosphate in the stroma_0. rxn11040 (EC 1.1.1.343, 1.1.1.44), encoded by LOC541699 [GRMZM2G145715] or LOC100856973 [GRMZM2G440208].
- NAD + 6-Phospho-D-gluconate => NADH + CO2 + D-Ribulose5-phosphate in the mitochondria_0. rxn11040 (EC 1.1.1.343, 1.1.1.44), encoded by LOC100856973 [GRMZM2G440208] or LOC541699 [GRMZM2G145715].